Lipoic acid metabolism - Rickettsia rickettsii Morgan
KEGG pathway rrm00785
Organism: Rickettsia rickettsii Morgan (Prokaryotes > Bacteria > Alphaproteobacteria > Rickettsia)
The steps and any description are KEGG's general ones. This genome's genes are matched to them by orthology.
Class: Metabolism > Metabolism of cofactors and vitamins

## Pyruvate oxidation, pyruvate => acetyl-CoA (module M00307, complete in this genome)
1. Pyruvate + Thiamin diphosphate => 2-(alpha-Hydroxyethyl)thiamine diphosphate. Pyruvate + Thiamin diphosphate <=> 2-(alpha-Hydroxyethyl)thiamine diphosphate + CO2 (R00014, EC 1.2.4.1). Catalysed by pyruvate dehydrogenase E1 component subunit alpha: RRM_01915; pyruvate dehydrogenase E1 component subunit beta: RRM_01920.
2. 2-(alpha-Hydroxyethyl)thiamine diphosphate + Enzyme N6-(lipoyl)lysine <=> [Dihydrolipoyllysine-residue acetyltransferase] S-acetyldihydrolipoyllysine + Thiamin diphosphate (R03270, EC 1.2.4.1). Catalysed by pyruvate dehydrogenase E1 component subunit alpha: RRM_01915; pyruvate dehydrogenase E1 component subunit beta: RRM_01920.
3. [Dihydrolipoyllysine-residue acetyltransferase] S-acetyldihydrolipoyllysine => Acetyl-CoA + Enzyme N6-(dihydrolipoyl)lysine. Acetyl-CoA + Enzyme N6-(dihydrolipoyl)lysine <=> CoA + [Dihydrolipoyllysine-residue acetyltransferase] S-acetyldihydrolipoyllysine (R02569, EC 2.3.1.12). Catalysed by pyruvate dehydrogenase E2 component (dihydrolipoyllysine-residue acetyltransferase): RRM_03705.
Alternative to steps 1-3: Pyruvate => Acetyl-CoA. Pyruvate + CoA + NAD+ <=> Acetyl-CoA + CO2 + NADH + H+ (R00209, EC 1.2.1.104). Catalysed by pyruvate dehydrogenase E1 component subunit alpha: RRM_01915; pyruvate dehydrogenase E1 component subunit beta: RRM_01920; dihydrolipoyl dehydrogenase: RRM_04105, RRM_06335; pyruvate dehydrogenase E2 component (dihydrolipoyllysine-residue acetyltransferase): RRM_03705.
4. Enzyme N6-(dihydrolipoyl)lysine <=> Enzyme N6-(lipoyl)lysine. Enzyme N6-(dihydrolipoyl)lysine + NAD+ <=> Enzyme N6-(lipoyl)lysine + NADH + H+ (R07618, EC 1.8.1.4). Catalysed by dihydrolipoyl dehydrogenase: RRM_04105, RRM_06335.

## Lipoic acid biosynthesis, plants and bacteria, octanoyl-ACP => dihydrolipoyl-E2/H (module M00881, complete in this genome)
1. Octanoyl-[acp] => [Lipoyl-carrier protein E2]-N6-octanoyl-L-lysine. Octanoyl-[acp] + Lipoyl-carrier protein E2 <=> [Lipoyl-carrier protein E2]-N6-octanoyl-L-lysine + Acyl-carrier protein (R12427, EC 2.3.1.181). Catalysed by lipoyl(octanoyl) transferase: RRM_06980.
2. [Lipoyl-carrier protein E2]-N6-octanoyl-L-lysine => Enzyme N6-(dihydrolipoyl)lysine. [Lipoyl-carrier protein E2]-N6-octanoyl-L-lysine + [Fe-S] cluster scaffold protein carrying a [4Fe-4S]2+ cluster + 2 S-Adenosyl-L-methionine + 2 Reduced [2Fe-2S] ferredoxin + 8 H+ <=> Enzyme N6-(dihydrolipoyl)lysine + [Fe-S] cluster scaffold protein + 2 Hydrogen sulfide + 4 Fe2+ + 2 L-Methionine + 2 5'-Deoxyadenosine + 2 Oxidized [2Fe-2S] ferredoxin (R12423, EC 2.8.1.8). Catalysed by lipoyl synthase: RRM_05905.
3. From the substrate of step 1: Octanoyl-[acp] => [Glycine cleavage system H]-N6-octanoyl-L-lysine. Octanoyl-[acp] + Glycine cleavage system H <=> [Glycine cleavage system H]-N6-octanoyl-L-lysine + Acyl-carrier protein (R12428, EC 2.3.1.181). Catalysed by lipoyl(octanoyl) transferase: RRM_06980.
4. [Glycine cleavage system H]-N6-octanoyl-L-lysine => Dihydrolipoylprotein. [Glycine cleavage system H]-N6-octanoyl-L-lysine + [Fe-S] cluster scaffold protein carrying a [4Fe-4S]2+ cluster + 2 S-Adenosyl-L-methionine + 2 Reduced [2Fe-2S] ferredoxin + 8 H+ <=> Dihydrolipoylprotein + [Fe-S] cluster scaffold protein + 2 Hydrogen sulfide + 4 Fe2+ + 2 L-Methionine + 2 5'-Deoxyadenosine + 2 Oxidized [2Fe-2S] ferredoxin (R12424, EC 2.8.1.8). Catalysed by lipoyl synthase: RRM_05905.

## Further reactions
Dihydrolipoylprotein <=> Lipoylprotein. Dihydrolipoylprotein + NAD+ <=> Lipoylprotein + NADH + H+ (R03815, EC 1.8.1.4). Catalysed by dihydrolipoyl dehydrogenase: RRM_04105, RRM_06335.
2-Oxoglutarate + Thiamin diphosphate => 3-Carboxy-1-hydroxypropyl-ThPP. 2-Oxoglutarate + Thiamin diphosphate <=> 3-Carboxy-1-hydroxypropyl-ThPP + CO2 (R00621, EC 1.2.4.2). Catalysed by 2-oxoglutarate dehydrogenase E1 component: RRM_01290.
3-Carboxy-1-hydroxypropyl-ThPP + Enzyme N6-(lipoyl)lysine <=> [Dihydrolipoyllysine-residue succinyltransferase] S-succinyldihydrolipoyllysine + Thiamin diphosphate (R03316, EC 1.2.4.2). Catalysed by 2-oxoglutarate dehydrogenase E1 component: RRM_01290.
[Dihydrolipoyllysine-residue succinyltransferase] S-glutaryldihydrolipoyllysine => Enzyme N6-(dihydrolipoyl)lysine + Glutaryl-CoA. Glutaryl-CoA + Enzyme N6-(dihydrolipoyl)lysine <=> CoA + [Dihydrolipoyllysine-residue succinyltransferase] S-glutaryldihydrolipoyllysine (R02571, EC 2.3.1.61). Catalysed by 2-oxoglutarate dehydrogenase E2 component (dihydrolipoamide succinyltransferase): RRM_01280.
[Dihydrolipoyllysine-residue succinyltransferase] S-succinyldihydrolipoyllysine => Succinyl-CoA + Enzyme N6-(dihydrolipoyl)lysine. Succinyl-CoA + Enzyme N6-(dihydrolipoyl)lysine <=> CoA + [Dihydrolipoyllysine-residue succinyltransferase] S-succinyldihydrolipoyllysine (R02570, EC 2.3.1.61). Catalysed by 2-oxoglutarate dehydrogenase E2 component (dihydrolipoamide succinyltransferase): RRM_01280.

## Modules complete in this genome
Pyruvate oxidation, pyruvate => acetyl-CoA (M00307)
Lipoic acid biosynthesis, plants and bacteria, octanoyl-ACP => dihydrolipoyl-E2/H (M00881)
